2807625.3 (emmamglass/PATHGENN), a genome-scale metabolic model of Staphylococcus sp. SM3655: subsystems with one or two reactions
The model file names no subsystems; reactions are grouped by the subsystem or pathway that their identifiers have in BiGG, VMH, KEGG or MetaCyc, so a group may be only a fragment of its pathway.
Gene identifiers with a prefix, such as suj:SAA6159_01209, appear to be sequence matches in KEGG and can belong to other species.

Carbon fixation in photosynthetic organisms
- D-fructose-6-phosphate + Glyceraldehyde3-phosphate ⇌ D-Xylulose5-phosphate + D-Erythrose4-phosphate in the cytosol. Transketolase, Putative (EC 2.2.1.1), encoded by suj:SAA6159_01209 or apv:Apar_0129.
- D-Erythrose4-phosphate + Glycerone-phosphate ⇌ Sedoheptulose 1,7-bisphosphate in the cytosol. Sedoheptulose 1,7-Bisphosphate D-Glyceraldehyde-3-Phosphate-Lyase (EC 4.1.2.-, 4.1.2.13), encoded by sau:SA2399 or sau:SA1927.

beta-alanine biosynthesis II
- CoA + ATP + Propionate → AMP + Propionyl-CoA + PPi + H+ in the cytosol. Propionate--Coa Ligase (EC 6.2.1.1, 6.2.1.17), encoded by sar:SAR1811 or sau:SA2402 or lok:Loa_02491.

molybdenum cofactor biosynthesis
- Molybdopterin + ATP ⇌ 5'-O-{[({[(5aR,8R,9aR)-2-amino-4-oxo-6-sulfanyl-7-sulfido-3,5,5a,8,9a,10-hexahydro-4H-pyrano[3,2-g]pteridin-8-yl]methoxy}phosphinato)oxy]phosphinato}adenosine + PPi in the cytosol. ATP:molybdopterin adenylyltransferase (EC 2.7.7.75), encoded by sam:MW2193.
- Molybdate + 5'-O-{[({[(5aR,8R,9aR)-2-amino-4-oxo-6-sulfanyl-7-sulfido-3,5,5a,8,9a,10-hexahydro-4H-pyrano[3,2-g]pteridin-8-yl]methoxy}phosphinato)oxy]phosphinato}adenosine + H+ ⇌ Mo-molybdopterin + H2O + AMP in the cytosol. Adenylyl-Molybdopterin:Molybdate Molybdate Transferase (Amp-Forming) (EC 2.10.1.1), encoded by sue:SAOV_2312c or aai:AARI_04680 or iva:Isova_2221.

Naphthalene degradation
- (2-Naphthyl)methanol + NAD ⇌ 2-Naphthaldehyde + NADH + H+ in the cytosol. Alcohol:Nad+ Oxidoreductase (EC 1.1.1.1), encoded by ene:ENT_01630 or sah:SaurJH1_0643 or reh:H16_B1699 or sau:SA0143.
- 1-Naphthalenemethanol + NAD ⇌ 1-Naphthaldehyde + NADH + H+ in the cytosol. 1-Hydroxymethylnaphthalene:Nad+ Oxidoreductase (EC 1.1.1.1), encoded by ene:ENT_01630 or sah:SaurJH1_0643 or reh:H16_B1699 or sau:SA0143.

Retinol metabolism
- Retinol + NAD ⇌ Retinal + NADH + H+ in the cytosol. Retinol Dehydrogenase (EC 1.1.1.1, 1.1.1.105), encoded by ene:ENT_01630 or sah:SaurJH1_0643 or reh:H16_B1699.

ribose phosphorylation
- Ribose ⇌ beta-D-Ribofuranose in the cytosol. D-Ribose Pyranase (EC 5.-.-.-, 5.4.99.-, 5.4.99.62), encoded by sau:SA0259.

pyruvate fermentation to acetate and lactate I
- NAD + CoA + Pyruvate ⇌ NADH + CO2 + Acetyl-CoA in the cytosol. Pyruvate Dehydrogenase (EC 1.2.1.-, 1.2.1.M10, 1.2.4.1), encoded by grc:GI584_10235 or sau:SA0944 or sau:SA1349 or sau:SA0946 or sau:SA0943-1 or sau:SA0945.

superpathway of cytosolic glycolysis (plants), pyruvate dehydrogenase and TCA cycle
- NAD + CoA + 2-Oxoglutarate ⇌ Succinyl-CoA + NADH + CO2 in the cytosol. 2-Oxoglutarate dehydrogenase complex (EC 1.2.1.M9, 1.2.4.2, 1.8.1.4), encoded by grc:GI584_10235 or sau:SA1349 or sav:SAV1413 or sau:SA0946 or sau:SA1244.

Biosynthesis of ansamycins
- Aminofructose 6-phosphate + ribose-5-phosphate ⇌ Iminoerythrose 4-phosphate + Sedoheptulose7-phosphate in the cytosol. 1-deoxy-1-imino-D-erythrose 4-phosphate synthase (EC 2.2.1.1), encoded by suj:SAA6159_01209 or apv:Apar_0129.

Sphingolipid metabolism
- Sulfatide + H2O ⇌ Sulfate + H+ + Cerebroside in the cytosol. Sulfatide sulfohydrolase (EC 3.1.6.1, 3.1.6.8), encoded by vir:X953_15095.
- Cerebroside + 5-acetamido-3,5-dideoxy-D-glycero-beta-D-galacto-non-2-ulopyranosonate ⇌ GM4 + H2O in the cytosol. Acylneuraminyl hydrolase (EC 3.2.1.18), encoded by smb:smi_0601.

superpathway of seleno-compound metabolism
- O-Acetyl-L-serine + Selenide ⇌ Acetate + Selenocysteine in the cytosol. O3-Acetyl-L-serine acetate-lyase (adding hydrogen sulfide) (EC 2.5.1.47), encoded by sesp:BN6_39490 or carc:NY10_1407 or sau:SA0471.

fatty acid beta-oxidation II (peroxisome)
- Hexanoyl-CoA + O2 → (2E)-Hexenoyl-CoA + H2O2 in the cytosol. Acyl-Coa Oxidase (EC 1.3.3.6), encoded by csh:Closa_3930.

glycerol degradation V
- Glycerone + Phosphoenolpyruvate → Pyruvate + Glycerone-phosphate in the cytosol. Phosphoenolpyruvate:glycerone phosphotransferase (EC 2.7.1.121), encoded by cai:Caci_1098 or cale:FDN13_06220 or sav:SAV0652 or saun:SAKOR_00644 or sau:SA0606.

cyanate degradation
- H+ + H2CO3 ⇌ H2O + CO2 in the cytosol. Carbonic acid hydro-lyase (EC 4.2.1.1), encoded by asip:AQUSIP_11000.

citrate lyase activation
- Dephospho-CoA + ATP ⇌ 2'-(5''-triphosphoribosyl)-3'-dephospho-CoA + Adenine in the cytosol. Atp:3'-Dephospho-Coa 5-Triphosphoribosyltransferase (EC 2.4.2.52, 2.7.8.25), encoded by auh:AWM75_07060.

Butirosin and neomycin biosynthesis
- NADPH + FMN + H+ ⇌ NADP + FMNH2 in the cytosol. FMN reductase (EC 1.5.1.-, 1.5.1.29, 1.5.1.38), encoded by sam:MW0316 or sac:SACOL0453 or ava:Ava_2443.

enterobacterial common antigen biosynthesis
- UDP-N-acetylglucosamine + Undecaprenylphosphate ⇌ Undecaprenyl diphospho N-acetyl-glucosamine + UMP in the cytosol. Udp-N-Acetyl-D-Glucosamine:Undecaprenyl-Phosphate N-Acetyl-D-Glucosamine Phosphotransferase (EC 2.7.8.33), encoded by sam:MW0709.

Aminoacyl-tRNA biosynthesis
- Glu-tRNA(Gln) + H2O + ATP + L-Glutamine ⇌ Gln-tRNA(Gln) + ADP + Phosphate + L-Glutamate + H+ in the cytosol. Glu-Trna(Gln):L-Glutamine Amido-Ligase(Adp-Forming) (EC 6.3.5.7), encoded by sah:SaurJH1_1989 or sau:SA1717 or sau:SA1715.
- Asn-tRNA(Asn) + ADP + Phosphate + L-Glutamate + 2 H+ ⇌ Asp-tRNA(Asn) + H2O + ATP + L-Glutamine in the cytosol. Asp-tRNA(Asn):L-glutamine amido-ligase (ADP-forming) (EC 6.3.5.6), encoded by sah:SaurJH1_1989 or sau:SA1717 or sau:SA1715.

Geraniol degradation
- 5-Methyl-3-oxo-4-hexenoyl-CoA + CoA ⇌ Dimethylacryloyl-CoA + Acetyl-CoA in the cytosol. 3-methylcrotonyl-CoA:acetyl-CoA C-acyltransferase (EC 2.3.1.-, 2.3.1.16), encoded by sau:SA0223.
- 7-Methyl-3-oxo-6-octenoyl-CoA + CoA ⇌ 5-Methylhex-4-enoyl-CoA + Acetyl-CoA in the cytosol. 7-methyl-3-oxo-6-octenoyl-CoA:acetyl-CoA C-acyltransferase (EC 2.3.1.-, 2.3.1.16), encoded by sau:SA0223.

Ethylbenzene degradation
- Benzoyl acetyl-CoA + CoA ⇌ Benzoyl-CoA + Acetyl-CoA in the cytosol. R05506 (EC 2.3.1.-, 2.3.1.16), encoded by sau:SA0223.

Ether lipid metabolism
- Plasmenylethanolamine + H2O ⇌ 1-Alkenyl-2-acylglycerol + H+ + Phosphoethanolamine in the cytosol. Plasmenylethanolamine ethanolamine phosphohydrolase (EC 3.1.4.3), encoded by sam:MW1940 or suf:SARLGA251_18220.
- H2O + Plasmenylethanolamine ⇌ 2-Acyl-1-(1-alkenyl)-sn-glycero-3-phosphate + H+ + Aminoethanol in the cytosol. R07385 (EC 3.1.4.4), encoded by tbd:Tbd_1474.

4-hydroxyphenylacetate degradation
- 4-Hydroxy-2-ketopimelate ⇌ Pyruvate + 4-Oxobutanoate in the cytosol. 4-Hydroxy-2-Oxo-Heptandioate Succinate Semialdehyde-Lyase (Pyruvate-Forming) (EC 4.1.2.-, 4.1.2.52), encoded by pol:Bpro_4781.

Steroid hormone biosynthesis
- Estrone 3-sulfate + H2O → Estrone + Sulfate + H+ in the cytosol. Estrone 3-sulfate sulfohydrolase (EC 3.1.6.1, 3.1.6.2), encoded by vir:X953_15095.

Lipoic acid metabolism
- (R)-Lipoic acid + ATP → PPi + Lipoyl-AMP in the cytosol. ATP:lipoate adenylyltransferase (EC 2.7.7.63), encoded by chy:CHY_0495 or sac:SACOL0398 or elm:ELI_1701 or sau:SA0884.
- Lipoyl-AMP + Apoprotein ⇌ AMP + 2 H+ + Protein N6-(lipoyl)lysine in the cytosol. rxn07585 (EC 2.7.7.63), encoded by chy:CHY_0495 or sac:SACOL0398 or elm:ELI_1701 or sau:SA0884.

Steroid biosynthesis
- 2 Farnesyldiphosphate → PPi + H+ + Presqualene diphosphate in the cytosol. Farnesyl-diphosphate:farnesyl-diphosphate farnesyltransferase (EC 2.5.1.-, 2.5.1.103, 2.5.1.21), encoded by sam:MW2483.

Lysine degradation
- D-Lysine + 2-Oxo acid ⇌ 2-Oxo-6-aminocaproate + D-Amino acid in the cytosol. D-Lysine:2-oxocarboxylate aminotransferase (EC 2.6.1.21), encoded by sac:SACOL1800.

Biosynthesis of unsaturated fatty acids
- 3-Oxostearoyl-CoA + NADPH + H+ ⇌ 3-Hydroxystearoyl-CoA + NADP in the cytosol. rxn07573 (EC 1.1.1.-), encoded by sac:SACOL1245 or sac:SACOL1299 or orh:Ornrh_2321 or dte:Dester_1016.

C5-Branched dibasic acid metabolism
- Itaconate + ATP + CoA ⇌ Itaconyl-CoA + ADP + Phosphate in the cytosol. Itaconate--CoA ligase (ADP-forming) (EC 6.2.1.5), encoded by sam:MW1129 or sau:SA1088.

base-degraded thiamine salvage
- NH3 + Toxopyrimidine → (4-amino-2-methylpyrimidin-5-yl)methanaminium + H2O + H+ in the cytosol. 4-amino-5-aminomethyl-2-methylpyrimidine aminohydrolase (EC 3.5.99.2), encoded by sau:SA1897.

Phenylpropanoid biosynthesis
- 5-Hydroxyferuloyl-CoA + S-Adenosyl-L-methionine ⇌ Sinapoyl-CoA + S-Adenosyl-homocysteine + H+ in the cytosol. S-Adenosyl-L-Methionine:Caffeoyl-Coa 3-O-Methyltransferase (EC 2.1.1.104), encoded by bce:BC4378.
- beta-D-Glucosyl-2-coumarinate + H2O ⇌ 2-Coumarinate + beta-D-Glucose in the cytosol. Beta-D-Glucosyl-2-Coumarinate Glucohydrolase (EC 3.2.1.21), encoded by mfol:DXT68_14260.

Penicillin and cephalosporin biosynthesis
- H2O + 3 ATP + L-Cysteine + L-Valine + L-2-Aminoadipate → ACV + 3 PPi + 3 AMP + 6 H+ in the cytosol. N-(5-Amino-5-Carboxypentanoyl)-L-Cysteinyl-D-Valine Synthase (EC 6.3.2.26), encoded by amyy:YIM_39185.

unsaturated, even numbered fatty acid beta-oxidation
- 3-Hydroxybutanoyl-CoA ⇌ H2O + Crotonyl-CoA in the cytosol. Atech2 (EC 4.2.1.119, 4.2.1.17, 4.2.1.55), encoded by dex:HWD60_13890.

Arachidonic acid metabolism
- 15(S)-HPETE + 2 GSH → 15(S)-HETE + H2O + Oxidized glutathione in the cytosol. Glutathione: 15-HPETE oxidoreductase (EC 1.11.1.9), encoded by sau:SA2414 or sau:SA1146.
- 5(S)-HPETE + 2 GSH → 5-HETE + H2O + Oxidized glutathione in the cytosol. Glutathione: 5-HPETE oxidoreductase (EC 1.11.1.9), encoded by sau:SA2414 or sau:SA1146.

Carbon fixation pathways in prokaryotes
- NADP + Propionyl-CoA ⇌ NADPH + H+ + Acrylyl-CoA in the cytosol. Propanoyl-Coa:Nadp+ 2-Oxidoreductase, Nucleus (EC 1.3.1.-, 1.3.1.84), encoded by sam:MW2291 or sab:SAB1296c.

Steroid degradation
- 1,4-Androstadiene-3,17-dione + NADH + O2 + H+ → 9alpha-Hydroxyandrosta-1,4-diene-3,17-dione + H2O + NAD in the cytosol. Androsta-1,4-Diene-3,17-Dione,Nadh:Oxygen Oxidoreductase (9Alpha-Hydroxylating) (EC 1.14.13.142), encoded by pve:UC34_06905.

Phosphonate and phosphinate metabolism
- Demethylphosphinothricin + Acetyl-CoA ⇌ N-Adpt + CoA + H+ in the cytosol. acetyl-CoA:demethylphosphinothricin N-acetyltransferase (EC 2.3.1.-, 2.3.1.183), encoded by mmw:Mmwyl1_0493.

Caprolactam degradation
- 2-Oxepanone + H2O → 6-Hydroxyhexanoate + H+ in the cytosol. epsilon-Caprolactone lactonohydrolase (EC 3.1.1.-, 3.1.1.17), encoded by cbw:RR42_s1723 or lmoi:VV02_08280 or lmoi:VV02_16325 or lyg:C1N55_02070 or seq:SZO_15360.
- N-Cyclohexylformamide + H+ ⇌ Cyclohexyl isocyanide + H2O in the cytosol. N-cyclohexylformamide hydro-lyase (EC 4.2.1.103), encoded by bdf:WI26_18185.

trehalose degradation I (low osmolarity)
- H2O + Trehalose 6-phosphate ⇌ beta-D-Glucose + beta-D-Glucose 6-phosphate in the cytosol. R06113 (EC 3.2.1.122, 3.2.1.93), encoded by suf:SARLGA251_04080.

Synthesis and degradation of ketone bodies
- H2O + Acetyl-CoA + Acetoacetyl-CoA → CoA + H+ + HMG-CoA in the cytosol. Hydroxymethylglutaryl Coa Synthase, Mitochondrial (EC 2.3.3.10, 4.1.3.5), encoded by sau:SA2334.

Lipopolysaccharide biosynthesis
- KDO + CTP → CMP-KDO + PPi + H+ in the cytosol. CTP:3-deoxy-D-manno-octulosonate cytidylyltransferase (EC 2.7.7.38), encoded by lyj:FKV23_08795.
- UDP-2,3-bis(3-hydroxytetradecanoyl)glucosamine + Lipid X ⇌ Lipid A disaccharide + UDP in the cytosol. Udp-2,3-Bis(3-Hydroxytetradecanoyl)Glucosamine:2,3-Bis-(3-Hydroxytetradecanoyl)-Alpha-D-Glucosaminyl-1-Phosphate 2,3-Bis(3-Hydroxytetradecanoyl)-Glucosaminyltransferase (EC 2.4.1.182), encoded by bacc:BRDCF_p905.

Polyketide sugar unit biosynthesis
- dTDP-3-amino-3,4,6-trideoxy-alpha-D-glucose + 2 S-Adenosyl-L-methionine → dTDP-alpha-D-desosamine + 2 S-Adenosyl-homocysteine + 2 H+ in the cytosol. S-Adenosyl-L-Methionine:Dtdp-3-Amino-3,4,6-Trideoxy-Alpha-D-Glucopyranose 3-N,N-Dimethyltransferase (EC 2.1.1.234), encoded by ag:AAG13912.

iron reduction and absorption
- 2 Fe2+ [extracellular] ⇌ 2 Fe2+ [cytosol]. RXN-9458.ce, no gene assigned.

poly(ribitol phosphate) wall teichoic acid biosynthesis I (B. subtilis)
- Undecaprenyl diphospho N-acetyl-glucosamine + UDP-N-acetyl-D-mannosamine ⇌ N-Acetyl-beta-D-mannosaminyl-1,4-N-acetyl-D- glucosaminyldiphosphoundecaprenol + UDP in the cytosol. Udp-N-Acetyl-D-Mannosamine:N-Acetyl-Beta-D-Glucosaminyldiphosphoundecaprenol Beta-1,4-N-Acetylmannosaminyltransferase (EC 2.4.1.187), no gene assigned.

nitrate reduction I (denitrification)
- Nitrite [extracellular] + Nitrate [extracellular] ⇌ Nitrite [cytosol] + Nitrate [cytosol]. Trans-Rxn0-239.Cp, no gene assigned.

rubber biosynthesis
- Isopentenyldiphosphate + Farnesyldiphosphate → trans,trans,cis-Geranylgeranyl diphosphate + PPi + H+ in the cytosol. Farnesyl Diphosphate:Isopentenyl Diphosphate Farnesyl Cistransferase (EC 2.5.1.-), no gene assigned.

superpathway of fatty acid biosynthesis initiation (E. coli)
- Malonyl-acyl-carrierprotein- ⇌ CO2 + Acetyl-ACP in the cytosol. Malonyl-[Acyl-Carrier-Protein] Carboxy-Lyase (EC 2.3.1.-, 2.3.1.41, 4.1.1.-), no gene assigned.

L-lysine biosynthesis I
- Pyruvate + L-Aspartate4-semialdehyde → Dihydrodipicolinate + 2 H2O + H+ in the cytosol. L-Aspartate-4-Semialdehyde Hydro-Lyase (Adding Pyruvate And Cyclizing) (EC 4.2.1.52), no gene assigned.

hydrogen production I
- 2 Oxidized-ferredoxins + NAD + 2 H2 ⇌ 2 Reduced-ferredoxins + NADH + 3 H+ in the cytosol. bifurcating [FeFe] hydrogenase (EC 1.12.1.4), no gene assigned.

capsaicin biosynthesis
- 9 NADPH + 8 H+ + Isobutyryl-CoA + 2 Malonyl-acyl-carrierprotein- ⇌ (E)-8-methyl-6-nonenoate + 5 H2O + 9 NADP + CoA + 2 ACP in the cytosol. rxn41088_c, no gene assigned.
- 3 H2O + H+ + Isobutyryl-CoA + 2 Malonyl-acyl-carrierprotein- ⇌ 4 O2 + CoA + 2 ACP + (E)-8-methyl-6-nonenoate in the cytosol. RXN-8926, no gene assigned.

nitrite-dependent anaerobic methane oxidation
- 2 NO ⇌ O2 + N2 in the cytosol. R09996, no gene assigned.

nitrate reduction II (assimilatory)
- 2 H2O + NH3 + 6 Oxidized-ferredoxins ⇌ 7 H+ + Nitrite + 6 Reduced-ferredoxins in the cytosol. Ferredoxin-Nitrite Reductase (EC 1.7.7.1), no gene assigned.